One subsystem of AGORA2 Escherichia coli KTE220, a genome-scale metabolic model of Escherichia coli KTE220, version 2.01: 21 reactions and 25 genes.

1. Lysine biosynthesis AAA pathway 2/AcetylCoA to Lysine
   N2-Acetyl-L-aminoadipyl-delta-phosphate + NADPH → N2-Acetyl-L-aminoadipate semialdehyde + NADP+ + phosphate  (cytosol)
   Genes: WP_001289179.1 or WP_000799949.1 or A17E_RS06810

2. N2-(D-1-carboxylethyl)-L-lysine:NADP+ oxidoreductase (L-lysine-forming)
   H2O + Lysopine + NADP+ ⇌ H+ + L-lysine + NADPH + Pyruvate  (cytosol)
   Genes: A17E_RS22665 or WP_001304841.1

3. Lysine 2,3-aminomutase (EC 5.4.3.2)
   L-lysine ⇌ (3S)-3,6-Diaminohexanoate  (cytosol)
   Genes: A17E_RS02920

4. lysine decarboxylase, EC 4.1.1.18
   H+ + L-lysine → 1,5-Diaminopentane + CO2  (cytosol)
   Genes: (WP_001295380.1 or WP_000978663.1) or A17E_RS02995 or A17E_RS00575

5. Cadaverine aminotranferase
   1,5-Diaminopentane + 2-Oxoglutarate → L-glutamate + H2O + H+ + Piperideine  (cytosol)

6. 5-aminopentanoate:2-oxoglutarate aminotransferase, EC 2.6.1.48
   5-Aminopentanoate + 2-Oxoglutarate ⇌ L-glutamate + 5-Oxopentanoate  (cytosol)

7. succinyldiaminopimelate transaminase, EC 2.6.1.17
   2-Oxoglutarate + N-Succinyl-LL-2,6-diaminoheptanedioate ⇌ L-glutamate + N-Succinyl-2-L-amino-6-oxoheptanedioate  (cytosol)
   Genes: 1181766.3.3423_8.peg

8. glutarate-semialdehyde:NAD+ oxidoreductase, EC 1.2.1.20
   H2O + NAD+ + 5-Oxopentanoate ⇌ Glutarate + 2 H+ + NADH  (cytosol)

9. glutaryl-CoA synthetase, EC 6.2.1.6
   ATP + CoA + Glutarate → ADP + glutaryl-CoA(5-) + phosphate  (cytosol)

10. Piperideine dehydrogenase, EC 1.5.1
   2 H2O + NAD+ + Piperideine → 5-Aminopentanoate + H+ + NADH  (cytosol)

11. Lysine racemase
   L-lysine ⇌ D-lysine  (cytosol)
   Genes: A17E_RS12465 or A17E_RS04575

12. D-2,6-Diaminohexanoic acid 5,6-aminomutase
   D-lysine ⇌ 2,5-Diaminohexanoate  (cytosol)
   Genes: WP_000045295.1

13. 4-hydroxy-tetrahydrodipicolinate synthase
   L-Aspartate 4-semialdehyde + Pyruvate ⇌ 4-hydroxy-tetrahydrodipicolinate + H2O + H+  (cytosol)
   Genes: 1181766.3.2438.peg or 1181766.3.395.peg

14. 4-hydroxy-tetrahydrodipicolinate reductase
   4-hydroxy-tetrahydrodipicolinate + H+ + NADH ⇌ H2O + NAD+ + 2,3,4,5-Tetrahydrodipicolinate  (cytosol)
   Genes: 1181766.3.4647.peg

15. tetrahydrodipicolinate succinylase, EC 2.3.1.117
   H2O + Succinyl-CoA + 2,3,4,5-Tetrahydrodipicolinate → CoA + N-Succinyl-2-L-amino-6-oxoheptanedioate  (cytosol)
   Genes: 1181766.3.4797.peg

16. N-acetyl-L,L-diaminopimelate deacetylase, EC 3.5.1.47
   H2O + N6-Acetyl-LL-2,6-diaminoheptanedioate ⇌ LL-2,6-Diaminoheptanedioate + Acetate  (cytosol)
   Genes: 1181766.3.3915_17.peg

17. diaminopimelate epimerase, EC 5.1.1.7
   LL-2,6-Diaminoheptanedioate ⇌ meso-2,6-Diaminoheptanedioate  (cytosol)
   Genes: WP_001160646.1 or A17E_RS04850

18. diaminopimelate decarboxylase, EC 4.1.1.20
   meso-2,6-Diaminoheptanedioate + H+ → CO2 + L-lysine  (cytosol)
   Genes: 1181766.3.2113_21.peg or 1181766.3.3930_22.peg

19. HMR 6975, EC 2.1.1.43
   S-Adenosyl-L-methionine + Peptidyl-L-lysine → Protein N6-Methyl-L-Lysine + S-Adenosyl-L-homocysteine  (cytosol)
   Genes: A17E_RS12975

20. S-Adenosyl-L-Methionine:Cytochrome-C-L-Lysine N6-Methyltransferase, EC 2.1.1.43
   Protein N6-Methyl-L-Lysine + S-Adenosyl-L-methionine → Protein N6,N6-dimethyl-L-lysine + S-Adenosyl-L-homocysteine  (cytosol)
   Genes: A17E_RS12975

21. succinyl-diaminopimelate desuccinylase, EC 3.5.1.18
   H2O + N-Succinyl-LL-2,6-diaminoheptanedioate → LL-2,6-Diaminoheptanedioate + Succinate  (cytosol)
   Genes: 1181766.3.2428.peg

Subsystem: Lysine metabolism